# Cardiolipin Biosynthesis CL(16:0/16:0/25:0/a-25:0) (SMP0663998)

Organism: Rattus norvegicus
Category: Metabolite Pathway / Metabolic
Propagated by homology from SMP0223483

## Summary
Cardiolipin (CL) is an important component of the inner mitochondrial membrane where it constitutes about 20% of the total lipid composition. It is essential for the optimal function of numerous enzymes that are involved in mitochondrial energy metabolism (Wikipedia). Cardiolipin biosynthesis occurs mainly in the mitochondria, but there also exists an alternative synthesis route for CDP-diacylglycerol that takes place in the endoplasmic reticulum. This second route may supplement this pathway. All membrane-localized enzymes are coloured dark green in the image. First, dihydroxyacetone phosphate (or glycerone phosphate) from glycolysis is used by the cytosolic enzyme glycerol-3-phosphate dehydrogenase [NAD(+)] to synthesize sn-glycerol 3-phosphate. Second, the mitochondrial outer membrane enzyme glycerol-3-phosphate acyltransferase esterifies an acyl-group to the sn-1 position of sn-glycerol 3-phosphate to form 1-acyl-sn-glycerol 3-phosphate (lysophosphatidic acid or LPA). Third, the enzyme 1-acyl-sn-glycerol-3-phosphate acyltransferase converts LPA into phosphatidic acid (PA or 1,2-diacyl-sn-glycerol 3-phosphate) by esterifying an acyl-group to the sn-2 position of the glycerol backbone. PA is then transferred to the inner mitochondrial membrane to continue cardiolipin synthesis. Fourth, magnesium-dependent phosphatidate cytidylyltransferase catalyzes the conversion of PA into CDP-diacylglycerol. Fifth, CDP-diacylglycerol--glycerol-3-phosphate 3-phosphatidyltransferase synthesizes phosphatidylglycerophosphate (PGP). Sixth, phosphatidylglycerophosphatase and protein-tyrosine phosphatase dephosphorylates PGP to form phosphatidylglycerol (PG). Last, cardiolipin synthase catalyzes the synthesis of cardiolipin by transferring a phosphatidyl group from a second CDP-diacylglycerol to PG. It requires a divalent metal cation cofactor.

## References
PMID 15057822, PMID 22673903, PMID 15489334, PMID 15632090